Lactobacillus kefiranofaciens subsp. kefirgranum DSM 10550 = JCM 8572 (Tjmoutinho/Lactobacillus): Reactions with no subsystem (part 1 of 2)
Organism: Lactobacillus kefiranofaciens subsp. kefirgranum DSM 10550 = JCM 8572
276 reactions and 274 genes.

1. N-Acyl-L-aspartate amidohydrolase, EC 3.5.1.15
   H2O + N-Acyl-L-aspartate ⇌ L-Aspartate + Carboxylic acid  (cytosol)
   Genes: 1423828_._3_._peg_._2129 or 1423828_._3_._peg_._2956

2. aminopeptidase, EC 3.4.13.18
   H2O + gly-asp-L ⇌ Glycine + L-Aspartate  (cytosol)
   Genes: 1423828_._3_._peg_._853 or (1423828_._3_._peg_._1379 or 1423828_._3_._peg_._1380)

3. Gly-Phe aminopeptidase, EC 3.4.11.2
   H2O + Gly-Phe ⇌ Glycine + L-Phenylalanine  (cytosol)
   Genes: 1423828_._3_._peg_._853 or (1423828_._3_._peg_._1379 or 1423828_._3_._peg_._1380)

4. aminopeptidase, EC 3.4.13.18
   H2O + L-alanylglycine ⇌ Glycine + L-Alanine  (cytosol)
   Genes: 1423828_._3_._peg_._853 or (1423828_._3_._peg_._1379 or 1423828_._3_._peg_._1380)

5. Gly-Try aminopeptidase, EC 3.4.11.2
   H2O + Gly-Tyr ⇌ Glycine + L-Tyrosine  (cytosol)
   Genes: 1423828_._3_._peg_._853 or (1423828_._3_._peg_._1379 or 1423828_._3_._peg_._1380)

6. aminopeptidase, EC 3.4.13.18
   H2O + Gly-Gln ⇌ Glycine + L-Glutamine  (cytosol)
   Genes: 1423828_._3_._peg_._853 or (1423828_._3_._peg_._1379 or 1423828_._3_._peg_._1380)

7. Gly-Cys aminopeptidase, EC 3.4.11.2
   H2O + Gly-Cys ⇌ Glycine + L-Cysteine  (cytosol)
   Genes: 1423828_._3_._peg_._853 or (1423828_._3_._peg_._1379 or 1423828_._3_._peg_._1380)

8. methionyl aminopeptidase
   H2O + gly-glu-L ⇌ L-Glutamate + Glycine  (cytosol)
   Genes: 1423828_._3_._peg_._853 or (1423828_._3_._peg_._1379 or 1423828_._3_._peg_._1380)

9. 10-Formyltetrahydrofolate:L-glutamate ligase (ADP-forming), EC 6.3.2.12, 6.3.2.17
   ATP + L-Glutamate + 10-Formyltetrahydrofolate → ADP + Phosphate + H+ + 10-Formyl-THF-L-glutamate  (cytosol)
   Genes: 1423828_._3_._peg_._874 and 1423828_._3_._peg_._874

10. methionyl aminopeptidase
   H2O + ala-L-glu-L ⇌ L-Glutamate + L-Alanine  (cytosol)
   Genes: 1423828_._3_._peg_._853 or (1423828_._3_._peg_._1379 or 1423828_._3_._peg_._1380)

11. 4-Hydroxy-L-glutamate:2-oxoglutarate aminotransferase, EC 2.6.1.23
   2-Oxoglutarate + 4-Hydroxy-L-glutamate ⇌ L-Glutamate + 4-Hydroxy-2-oxoglutarate  (cytosol)
   Genes: 1423828_._3_._peg_._1956 or 1423828_._3_._peg_._1957

12. ATP:L-glutamate 1-phosphotransferase, EC 2.7.2.13
   ATP + L-Glutamate + H+ ⇌ ADP + L-Glutamyl 1-phosphate  (cytosol)
   Genes: 1423828_._3_._peg_._380

13. GramPositiveBiomass auto biomass
   41.2914 ATP + 0.00793966 NAD + 0.00793966 NADP + 0.00793966 CoA + 0.00793966 FAD + 0.00793966 Pyridoxal phosphate + 0.00793966 S-Adenosyl-L-methionine + 0.261005 L-Glutamate + 0.00793966 Heme + 0.00793966 Mn2+ + 0.409331 Glycine + 0.00793966 Zn2+ + 0.267561 L-Alanine + 0.0424026 GTP + 0.323695 L-Lysine + 0.148326 L-Aspartate + 0.00793966 GSH + 0.00793966 Sulfate + 0.193398 L-Arginine + 0.0261242 CTP + 0.261005 L-Glutamine + 0.216753 L-Serine + 0.00793966 TPP + 0.00793966 Cu2+ + 0.113498 L-Methionine + 0.0282247 UTP + 0.00793966 Ca2+ + 0.0544956 L-Tryptophan + 0.176189 L-Phenylalanine + 41.257 H+ + 0.11104 L-Tyrosine + 0.056954 L-Cysteine + 0.00793966 Tetrahydrofolate + 0.00793966 Cl- + 0.34746 L-Leucine + 0.0168196 dATP + 0.00793966 Putrescine + 0.0819482 L-Histidine + 0.161028 L-Proline + 0.148326 L-Asparagine + 0.00793966 Co2+ + 0.307716 L-Valine + 0.186842 L-Threonine + 0.00793966 Calomide + 0.00793966 10-Formyltetrahydrofolate + 0.00793966 K+ + 0.00793966 Riboflavin + 0.0100573 dGTP + 0.00793966 Mg + 0.00793966 Spermidine + 0.270429 L-Isoleucine + 0.00793966 5-Methyltetrahydrofolate + 0.0100573 dCTP + 0.0168196 TTP + 0.00793966 Siroheme + 0.00180606 Bactoprenyl diphosphate + 0.00793966 Fe2+ + 0.00793966 fe3 + 0.00180606 tcam + 0.00793966 ACP + 0.00793966 2-Demethylmenaquinone 8 + 0.00793966 Menaquinone 8 + 0.00858713 phosphatidylethanolamine dioctadecanoyl + 0.00858713 Phosphatidylglycerol dioctadecanoyl + 0.00793966 Ubiquinone-8 + 0.00180606 Peptidoglycan polymer (n subunits) + 0.00180606 glycerol teichoic acid (n=45), linked, unsubstituted + 0.00180606 glycerol teichoic acid (n=45), linked, D-ala substituted + 0.00180606 glycerol teichoic acid (n=45), linked, glucose substituted + 0.00858713 Diisoheptadecanoylphosphatidylethanolamine + 0.00858713 Dianteisoheptadecanoylphosphatidylethanolamine + 0.00858713 Diisoheptadecanoylphosphatidylglycerol + 0.00858713 Dianteisoheptadecanoylphosphatidylglycerol + 0.00180606 Stearoyllipoteichoic acid (n=24), linked, unsubstituted + 0.00180606 Isoheptadecanoyllipoteichoic acid (n=24), linked, unsubstituted + 0.00180606 Anteisoheptadecanoyllipoteichoic acid (n=24), linked, unsubstituted + 0.00180606 Stearoyllipoteichoic acid (n=24), linked, glucose substituted + 0.00180606 Isoheptadecanoyllipoteichoic acid (n=24), linked, glucose substituted + 0.00180606 Anteisoheptadecanoyllipoteichoic acid (n=24), linked, glucose substituted + 0.00180606 Stearoyllipoteichoic acid (n=24), linked, N-acetyl-D-glucosamine + 0.00180606 Isoheptadecanoyllipoteichoic acid (n=24), linked, N-acetyl-D-glucosamine + 0.00180606 Anteisoheptadecanoyllipoteichoic acid (n=24), linked, N-acetyl-D-glucosamine + 0.00180606 Stearoyllipoteichoic acid (n=24), linked, D-alanine substituted + 0.00180606 Isoheptadecanoyllipoteichoic acid (n=24), linked, D-alanine substituted + 0.00180606 Anteisoheptadecanoyllipoteichoic acid (n=24), linked, D-alanine substituted + 0.00858713 Stearoylcardiolipin (B. subtilis) + 0.00858713 Isoheptadecanoylcardiolipin (B. subtilis) + 0.00858713 Anteisoheptadecanoylcardiolipin (B. subtilis) + Protein biosynthesis + DNA replication + RNA transcription → 45.354 H2O + 41.257 ADP + 41.2491 Phosphate + 0.1849 PPi + 0.00793966 Dimethylbenzimidazole + 0.00793966 Cobinamide + Biomass + 0.00793966 apo-ACP + 0.00722423 Peptidoglycan polymer (n-1 subunits)  (cytosol)

14. Peptidoglycan subunit synthesis
   Undecaprenyl-diphospho-N-acetylmuramoyl--N-acetylglucosamine-L-ala-D-glu-meso-2-6-diaminopimeloyl-D-ala-D-ala + Peptidoglycan polymer (n-1 subunits) ⇌ Bactoprenyl diphosphate + Peptidoglycan polymer (n subunits)  (cytosol)
   Genes: 1423828_._3_._peg_._1682 or 1423828_._3_._peg_._1683 or 1423828_._3_._peg_._1798 or 1423828_._3_._peg_._1799

15. Teichoic acid (glucose substituted) export, EC 3.6.3.40
   Prenol-45n teichoic acid-glucose substituted + Peptidoglycan polymer (n-1 subunits) → H+ + Undecaprenylphosphate + glycerol teichoic acid (n=45), linked, glucose substituted  (cytosol)

16. Teichoic acid (D-alanine substituted) export, EC 3.6.3.40
   Prenol-45n teichoic acid-alanine substituted + Peptidoglycan polymer (n-1 subunits) → H+ + Undecaprenylphosphate + glycerol teichoic acid (n=45), linked, D-ala substituted  (cytosol)

17. Teichoic acid (unsubstituted) export, EC 3.6.3.40
   Prenol-45n teichoic acid + Peptidoglycan polymer (n-1 subunits) → H+ + Undecaprenylphosphate + glycerol teichoic acid (n=45), linked, unsubstituted  (cytosol)

18. methionyl aminopeptidase
   H2O + ala-L-Thr-L ⇌ L-Alanine + L-Threonine  (cytosol)
   Genes: 1423828_._3_._peg_._853 or (1423828_._3_._peg_._1379 or 1423828_._3_._peg_._1380)

19. aminopeptidase, EC 3.4.13.18
   H2O + Ala-Gln ⇌ L-Alanine + L-Glutamine  (cytosol)
   Genes: 1423828_._3_._peg_._853 or (1423828_._3_._peg_._1379 or 1423828_._3_._peg_._1380)

20. aminopeptidase, EC 3.4.13.18
   H2O + ala-L-asp-L ⇌ L-Alanine + L-Aspartate  (cytosol)
   Genes: 1423828_._3_._peg_._853 or (1423828_._3_._peg_._1379 or 1423828_._3_._peg_._1380)

21. aminopeptidase, EC 3.4.13.18
   H2O + Ala-His ⇌ L-Alanine + L-Histidine  (cytosol)
   Genes: 1423828_._3_._peg_._853 or (1423828_._3_._peg_._1379 or 1423828_._3_._peg_._1380)

22. methionyl aminopeptidase
   H2O + H+ + met-L-ala-L ⇌ L-Alanine + L-Methionine  (cytosol)
   Genes: 1423828_._3_._peg_._853 or (1423828_._3_._peg_._1379 or 1423828_._3_._peg_._1380)

23. aminopeptidase, EC 3.4.13.18
   H2O + Gly-Met ⇌ Glycine + L-Methionine  (cytosol)
   Genes: 1423828_._3_._peg_._853 or (1423828_._3_._peg_._1379 or 1423828_._3_._peg_._1380)

24. Gly-Leu aminopeptidase, EC 3.4.11.2
   H2O + Gly-Leu ⇌ Glycine + L-Leucine  (cytosol)
   Genes: 1423828_._3_._peg_._853 or (1423828_._3_._peg_._1379 or 1423828_._3_._peg_._1380)

25. Glycodeoxycholate amidohydrolase, EC 3.5.1.24
   H2O + Glycodeoxycholate ⇌ Glycine + Deoxycholate  (cytosol)
   Genes: 1423828_._3_._peg_._1520

26. methionyl aminopeptidase
   H2O + gly-asn-L ⇌ Glycine + L-Asparagine  (cytosol)
   Genes: 1423828_._3_._peg_._853 or (1423828_._3_._peg_._1379 or 1423828_._3_._peg_._1380)

27. Taurodeoxycholate amidohydrolase, EC 3.5.1.24
   H2O + Taurodeoxycholate ⇌ Taurine + Deoxycholate  (cytosol)
   Genes: 1423828_._3_._peg_._1520

28. thiazole phosphate synthesis
   ATP + L-Tyrosine + L-Cysteine + 1-deoxy-D-xylulose5-phosphate → H2O + CO2 + PPi + AMP + L-Alanine + 2 H+ + 4-Methyl-5--2-phosphoethyl-thiazole + 4-Hydroxy-benzylalcohol  (cytosol)
   Genes: 1423828_._3_._peg_._917 or 1423828_._3_._peg_._918 or 1423828_._3_._peg_._919

29. O-Acylcarnitine acylhydrolase, EC 3.1.1.28
   H2O + O-Acylcarnitine ⇌ Carboxylic acid + H+ + Carnitine  (cytosol)
   Genes: 1423828_._3_._peg_._1613

30. rxn07056, EC 3.5.1.1, 3.5.1.12, 3.5.1.19
   H2O + Amide ⇌ NH3 + Carboxylic acid  (cytosol)
   Genes: 1423828_._3_._peg_._148 or 1423828_._3_._peg_._149

31. isohexadecanoyl-lipoteichoic acid synthesis (n=24), linked, unsubstituted, EC 2.7.8.12
   24 CDPglycerol + Diglucosyl-1,2 diisohexadecanoylglycerol ⇌ 24 CMP + 24 H+ + Isohexadecanoyllipoteichoic acid (n=24), linked, unsubstituted  (cytosol)
   Genes: 1423828_._3_._peg_._1526 or 1423828_._3_._peg_._1527 or 1423828_._3_._peg_._1528 or 1423828_._3_._peg_._1529 or 1423828_._3_._peg_._1530

32. isohexadecanoyl-lipoteichoic acid synthesis (n=24), unlinked, D-alanine substituted
   24 ATP + 24 D-Alanine + Isohexadecanoyllipoteichoic acid (n=24), linked, unsubstituted → 24 PPi + 24 AMP + 48 H+ + Isohexadecanoyllipoteichoic acid (n=24), linked, D-alanine substituted  (cytosol)
   Genes: 1423828_._3_._peg_._2036

33. isohexadecanoyl-lipoteichoic acid synthesis (n=24), linked, glucose substituted, EC 2.4.1.52
   24 UDP-glucose + Isohexadecanoyllipoteichoic acid (n=24), linked, unsubstituted ⇌ 24 UDP + Isohexadecanoyllipoteichoic acid (n=24), linked, glucose substituted  (cytosol)
   Genes: 1423828_._3_._peg_._1537

34. [Acyl-carrier-protein] acetyltransferase
   CoA + Myristoyl-ACP ⇌ Myristoyl-CoA + ACP  (cytosol)
   Genes: 1423828_._3_._peg_._1478

35. stearyl-ACP:[acyl-carrier-protein] transferase, EC 2.3.1.3
   CoA + H+ + Octodecanoyl-ACP ⇌ strcoa + ACP  (cytosol)
   Genes: 1423828_._3_._peg_._1478

36. 13-methyl-tetra-decanoyl-ACP:[acyl-carrier-protein] transferase, EC 2.3.1.0
   CoA + 2 H+ + 13-methyl-tetra-decanoyl-ACP ⇌ fa3coa + ACP  (cytosol)
   Genes: 1423828_._3_._peg_._1478

37. 2-methylbutanoyl-CoA:[acyl-carrier-protein] transferase, EC 2.3.1.0
   2-Methylbutyryl-CoA + ACP ⇌ CoA + H+ + 2-methylbutyryl-ACP  (cytosol)
   Genes: 1423828_._3_._peg_._1478

38. 4-methyl-3-oxo-hexanoyl-ACP:malonyl-[acyl-carrier-protein] C-acyltransferase (decarboxylating), EC 2.3.1.0
   Malonyl-acyl-carrierprotein- + 2-methylbutyryl-ACP → CO2 + ACP + 4-methyl-3-oxo-hexanoyl-ACP  (cytosol)
   Genes: (1423828_._3_._peg_._1475 or 1423828_._3_._peg_._1476) and (1423828_._3_._peg_._1480 or 1423828_._3_._peg_._1481 or 1423828_._3_._peg_._1482)

39. 2-methylpropionyl-CoA:[acyl-carrier-protein] transferase, EC 2.3.1.0
   Isobutyryl-CoA + ACP ⇌ CoA + H+ + isobutyryl-ACP  (cytosol)
   Genes: 1423828_._3_._peg_._1478

40. 2-methylpropionyl-ACP:malonyl-[acyl-carrier-protein] C-acyltransferase (decarboxylating), EC 2.3.1.0
   Malonyl-acyl-carrierprotein- + isobutyryl-ACP → CO2 + ACP + 4-methyl-3-oxo-pentanoyl-ACP  (cytosol)
   Genes: (1423828_._3_._peg_._1475 or 1423828_._3_._peg_._1476) and (1423828_._3_._peg_._1480 or 1423828_._3_._peg_._1481 or 1423828_._3_._peg_._1482)

41. 14-methyl-hexa-decanoyl-ACP:[acyl-carrier-protein] transferase, EC 2.3.1.0
   CoA + 2 H+ + 14-methyl-hexa-decanoyl-ACP ⇌ fa12coa + ACP  (cytosol)
   Genes: 1423828_._3_._peg_._1478

42. anteisoheptadecanoyl-1-acylglycerol-3-phosphate O-acyltransferase, EC 2.3.1.51
   fa12coa + 1-anteisoheptadecanoyl-sn-glycerol 3-phosphate → CoA + H+ + 1,2-dianteisoheptadecanoyl-sn-glycerol 3-phosphate  (cytosol)

43. anteisoheptadecanoyl-phosphatidate cytidylyltransferase, EC 2.7.7.41
   CTP + 1,2-dianteisoheptadecanoyl-sn-glycerol 3-phosphate ⇌ PPi + H+ + CDP-1,2-dianteisoheptadecanoylglycerol  (cytosol)
   Genes: 1423828_._3_._peg_._548 or 1423828_._3_._peg_._549 or 1423828_._3_._peg_._550

44. anteisoheptadecanoyl-CDPdiacylglycerol:sn-glycerol-3-phosphate 3-phosphatidyltransferase, EC 2.7.8.5
   Glycerol-3-phosphate + CDP-1,2-dianteisoheptadecanoylglycerol ⇌ CMP + Dianteisoheptadecanoylphosphatidylglycerophosphate  (cytosol)
   Genes: 1423828_._3_._peg_._1593

45. anteisoheptadecanoyl-Phosphatidylglycerophosphate phosphohydrolase, EC 3.1.3.27
   H2O + Dianteisoheptadecanoylphosphatidylglycerophosphate → Phosphate + H+ + Dianteisoheptadecanoylphosphatidylglycerol  (cytosol)

46. anteisoheptadecanoyl-cardiolipin synthase
   2 Dianteisoheptadecanoylphosphatidylglycerol → Glycerol + Anteisoheptadecanoylcardiolipin (B. subtilis)  (cytosol)

47. Glycerophosphodiester phosphodiesterase (Glycerophosphoglycerol), EC 3.1.4.46
   H2O + Glycerophosphoglycerol ⇌ H+ + Glycerol-3-phosphate + Glycerol  (cytosol)
   Genes: 1423828_._3_._peg_._1557 or 1423828_._3_._peg_._2199 or 1423828_._3_._peg_._746 or 1423828_._3_._peg_._747 or 1423828_._3_._peg_._748

48. isopentadecanoyl-CDPdiacylglycerol:sn-glycerol-3-phosphate 3-phosphatidyltransferase, EC 2.7.8.5
   Glycerol-3-phosphate + CDP-1,2-diisopentadecanoylglycerol ⇌ CMP + Diisopentadecanoylphosphatidylglycerophosphate  (cytosol)
   Genes: 1423828_._3_._peg_._1593

49. anteisopentadecanoyl-CDPdiacylglycerol:sn-glycerol-3-phosphate 3-phosphatidyltransferase, EC 2.7.8.5
   Glycerol-3-phosphate + CDP-1,2-dianteisopentadecanoylglycerol ⇌ CMP + Dianteisopentadecanoylphosphatidylglycerophosphate  (cytosol)
   Genes: 1423828_._3_._peg_._1593

50. Phosphatidylglycerol synthase (n-C16:0), EC 2.7.8.5
   Glycerol-3-phosphate + CDP-1,2-dihexadecanoylglycerol ⇌ CMP + Phosphatidylglycerophosphate dihexadecanoyl  (cytosol)
   Genes: 1423828_._3_._peg_._1593

51. Phosphatidylglycerol synthase (n-C18:1), EC 2.7.8.5
   Glycerol-3-phosphate + CDP-1,2-dioctadec-11-enoylglycerol ⇌ CMP + Phosphatidylglycerophosphate dioctadec-11-enoyl  (cytosol)
   Genes: 1423828_._3_._peg_._1593

52. isohexadecanoyl-CDPdiacylglycerol:sn-glycerol-3-phosphate 3-phosphatidyltransferase, EC 2.7.8.5
   Glycerol-3-phosphate + CDP-1,2-diisohexadecanoylglycerol ⇌ CMP + Diisohexadecanoylphosphatidylglycerophosphate  (cytosol)
   Genes: 1423828_._3_._peg_._1593

53. Phosphatidylglycerol synthase (n-C18:0), EC 2.7.8.5
   Glycerol-3-phosphate + CDP-1,2-dioctadecanoylglycerol ⇌ CMP + Phosphatidylglycerophosphate dioctadecanoyl  (cytosol)
   Genes: 1423828_._3_._peg_._1593

54. Phosphatidylglycerol synthase (n-C14:1), EC 2.7.8.5
   Glycerol-3-phosphate + CDP-1,2-ditetradec-7-enoylglycerol ⇌ CMP + Phosphatidylglycerophosphate ditetradec-7-enoyl  (cytosol)
   Genes: 1423828_._3_._peg_._1593

55. Phosphatidylglycerol synthase (n-C14:0), EC 2.7.8.5
   Glycerol-3-phosphate + CDP-1,2-ditetradecanoylglycerol ⇌ CMP + Phosphatidylglycerophosphate ditetradecanoyl  (cytosol)
   Genes: 1423828_._3_._peg_._1593

56. isoheptadecanoyl-CDPdiacylglycerol:sn-glycerol-3-phosphate 3-phosphatidyltransferase, EC 2.7.8.5
   Glycerol-3-phosphate + CDP-1,2-diisoheptadecanoylglycerol ⇌ CMP + Diisoheptadecanoylphosphatidylglycerophosphate  (cytosol)
   Genes: 1423828_._3_._peg_._1593

57. isoheptadecanoyl-Phosphatidylglycerophosphate phosphohydrolase, EC 3.1.3.27
   H2O + Diisoheptadecanoylphosphatidylglycerophosphate → Phosphate + H+ + Diisoheptadecanoylphosphatidylglycerol  (cytosol)

58. isoheptadecanoyl-cardiolipin synthase
   2 Diisoheptadecanoylphosphatidylglycerol → Glycerol + Isoheptadecanoylcardiolipin (B. subtilis)  (cytosol)

59. isotetradecanoyl-CDPdiacylglycerol:sn-glycerol-3-phosphate 3-phosphatidyltransferase, EC 2.7.8.5
   Glycerol-3-phosphate + CDP-1,2-diisotetradecanoylglycerol ⇌ CMP + Diisotetradecanoylphosphatidylglycerophosphate  (cytosol)
   Genes: 1423828_._3_._peg_._1593

60. Phosphatidylglycerol synthase (n-C12:0), EC 2.7.8.5
   Glycerol-3-phosphate + CDP-1,2-didodecanoylglycerol ⇌ CMP + Phosphatidylglycerophosphate didodecanoyl  (cytosol)
   Genes: 1423828_._3_._peg_._1593

61. Phosphatidylglycerol synthase (n-C16:1), EC 2.7.8.5
   Glycerol-3-phosphate + CDP-1,2-dihexadec-9-enoylglycerol ⇌ CMP + Phosphatidylglycerophosphate dihexadec-9-enoyl  (cytosol)
   Genes: 1423828_._3_._peg_._1593

62. Lysophospholipase L2 (2-acylglycerophosphotidate, n-C18:0), EC 3.1.1.5
   2 H+ + Glycerol-3-phosphate + ocdca → H2O + 2-octadecanoyl-sn-glycerol 3-phosphate  (cytosol)

63. Phospholipase A1 (phosphatidate, n-C18:0) (periplasm), EC 3.1.1.32
   H+ + ocdca + 2-octadecanoyl-sn-glycerol 3-phosphate → H2O + 1,2-dioctadecanoyl-sn-glycerol 3-phosphate  (cytosol)

64. CDP-diacylglycerol synthetase (n-C18:0), EC 2.7.7.41
   CTP + 1,2-dioctadecanoyl-sn-glycerol 3-phosphate ⇌ PPi + H+ + CDP-1,2-dioctadecanoylglycerol  (cytosol)
   Genes: 1423828_._3_._peg_._548 or 1423828_._3_._peg_._549 or 1423828_._3_._peg_._550

65. Phosphatidylserine syntase (n-C18:0), EC 2.7.8.8
   L-Serine + CDP-1,2-dioctadecanoylglycerol → CMP + 2 H+ + phosphatidylserine dioctadecanoyl  (cytosol)

66. Phosphatidylserine decarboxylase (n-C18:0), EC 4.1.1.65
   2 H+ + phosphatidylserine dioctadecanoyl → CO2 + phosphatidylethanolamine dioctadecanoyl  (cytosol)

67. diacylglycerol kinase (n-C18:0), EC 2.7.1.107
   ADP + 1,2-dioctadecanoyl-sn-glycerol 3-phosphate → ATP + 1,2-Diacyl-sn-glycerol dioctadecanoyl  (cytosol)

68. stearoyl-UDP-glucosyltransferase (monoglucosyl)
   UDP-glucose + 1,2-Diacyl-sn-glycerol dioctadecanoyl → UDP + Monoglucosyl-1,2 distearoylglycerol  (cytosol)

69. stearoyl-UDP-glucosyltransferase (diglucosyl)
   UDP-glucose + Monoglucosyl-1,2 distearoylglycerol → UDP + Diglucosyl-1,2 distearoylglycerol  (cytosol)

70. stearoyl-lipoteichoic acid synthesis (n=24), linked, unsubstituted, EC 2.7.8.12
   24 CDPglycerol + Diglucosyl-1,2 distearoylglycerol ⇌ 24 CMP + 24 H+ + Stearoyllipoteichoic acid (n=24), linked, unsubstituted  (cytosol)
   Genes: 1423828_._3_._peg_._1526 or 1423828_._3_._peg_._1527 or 1423828_._3_._peg_._1528 or 1423828_._3_._peg_._1529 or 1423828_._3_._peg_._1530

71. stearoyl-lipoteichoic acid synthesis (n=24), linked, glucose substituted, EC 2.4.1.52
   24 UDP-glucose + Stearoyllipoteichoic acid (n=24), linked, unsubstituted ⇌ 24 UDP + Stearoyllipoteichoic acid (n=24), linked, glucose substituted  (cytosol)
   Genes: 1423828_._3_._peg_._1537

72. stearoyl-lipoteichoic acid synthesis (n=24), unlinked, D-alanine substituted
   24 ATP + 24 D-Alanine + Stearoyllipoteichoic acid (n=24), linked, unsubstituted → 24 PPi + 24 AMP + 48 H+ + Stearoyllipoteichoic acid (n=24), linked, D-alanine substituted  (cytosol)
   Genes: 1423828_._3_._peg_._2036

73. stearoyl-lipoteichoic acid synthesis (n=24), linked, N-acetylglucosamine substituted, EC 2.7.8.-
   24 UDP-N-acetylglucosamine + Stearoyllipoteichoic acid (n=24), linked, unsubstituted → 24 UDP + Stearoyllipoteichoic acid (n=24), linked, N-acetyl-D-glucosamine  (cytosol)

74. isoheptadecanoyl-glycerol-3-phosphate O-acyltransferase, EC 2.3.1.15
   Glycerol-3-phosphate + fa11coa → CoA + 1-isoheptadecanoyl-sn-glycerol 3-phosphate  (cytosol)

75. isoheptadecanoyl-1-acylglycerol-3-phosphate O-acyltransferase, EC 2.3.1.51
   fa11coa + 1-isoheptadecanoyl-sn-glycerol 3-phosphate → CoA + H+ + 1,2-diisoheptadecanoyl-sn-glycerol 3-phosphate  (cytosol)

76. isoheptadecanoyl-phosphatidate cytidylyltransferase, EC 2.7.7.41
   CTP + 1,2-diisoheptadecanoyl-sn-glycerol 3-phosphate ⇌ PPi + H+ + CDP-1,2-diisoheptadecanoylglycerol  (cytosol)
   Genes: 1423828_._3_._peg_._548 or 1423828_._3_._peg_._549 or 1423828_._3_._peg_._550

77. isoheptadecanoyl-CDPdiacylglycerol-serine O-phosphatidyltransferase, EC 2.7.8.8
   L-Serine + CDP-1,2-diisoheptadecanoylglycerol → CMP + 2 H+ + Diisoheptadecanoylphosphatidylserine  (cytosol)

78. isoheptadecanoyl-phosphatidylserine decarboxylase, EC 4.1.1.65
   2 H+ + Diisoheptadecanoylphosphatidylserine → CO2 + Diisoheptadecanoylphosphatidylethanolamine  (cytosol)

79. isoheptadecanoyl-Diacylglycerol kinase, EC 2.7.1.107
   ADP + 1,2-diisoheptadecanoyl-sn-glycerol 3-phosphate → ATP + 1,2-Diisoheptadecanoyl-sn-glycerol  (cytosol)

80. isoheptadecanoyl-UDP-glucosyltransferase (monoglucosyl)
   UDP-glucose + 1,2-Diisoheptadecanoyl-sn-glycerol → UDP + Monoglucosyl-1,2 diisoheptadecanoylglycerol  (cytosol)

81. isoheptadecanoyl-UDP-glucosyltransferase (diglucosyl)
   UDP-glucose + Monoglucosyl-1,2 diisoheptadecanoylglycerol → UDP + Diglucosyl-1,2 diisoheptadecanoylglycerol  (cytosol)

82. isoheptadecanoyl-lipoteichoic acid synthesis (n=24), linked, unsubstituted, EC 2.7.8.12
   24 CDPglycerol + Diglucosyl-1,2 diisoheptadecanoylglycerol ⇌ 24 CMP + 24 H+ + Isoheptadecanoyllipoteichoic acid (n=24), linked, unsubstituted  (cytosol)
   Genes: 1423828_._3_._peg_._1526 or 1423828_._3_._peg_._1527 or 1423828_._3_._peg_._1528 or 1423828_._3_._peg_._1529 or 1423828_._3_._peg_._1530

83. isoheptadecanoyl-lipoteichoic acid synthesis (n=24), linked, glucose substituted, EC 2.4.1.52
   24 UDP-glucose + Isoheptadecanoyllipoteichoic acid (n=24), linked, unsubstituted ⇌ 24 UDP + Isoheptadecanoyllipoteichoic acid (n=24), linked, glucose substituted  (cytosol)
   Genes: 1423828_._3_._peg_._1537

84. isoheptadecanoyl-lipoteichoic acid synthesis (n=24), unlinked, D-alanine substituted
   24 ATP + 24 D-Alanine + Isoheptadecanoyllipoteichoic acid (n=24), linked, unsubstituted → 24 PPi + 24 AMP + 48 H+ + Isoheptadecanoyllipoteichoic acid (n=24), linked, D-alanine substituted  (cytosol)
   Genes: 1423828_._3_._peg_._2036

85. isoheptadecanoyl-lipoteichoic acid synthesis (n=24), linked, N-acetylglucosamine substituted, EC 2.7.8.-
   24 UDP-N-acetylglucosamine + Isoheptadecanoyllipoteichoic acid (n=24), linked, unsubstituted → 24 UDP + Isoheptadecanoyllipoteichoic acid (n=24), linked, N-acetyl-D-glucosamine  (cytosol)

86. anteisoheptadecanoyl-glycerol-3-phosphate O-acyltransferase, EC 2.3.1.15
   Glycerol-3-phosphate + fa12coa → CoA + 1-anteisoheptadecanoyl-sn-glycerol 3-phosphate  (cytosol)

87. anteisoheptadecanoyl-CDPdiacylglycerol-serine O-phosphatidyltransferase, EC 2.7.8.8
   L-Serine + CDP-1,2-dianteisoheptadecanoylglycerol → CMP + 2 H+ + Dianteisoheptadecanoylphosphatidylserine  (cytosol)

88. anteisoheptadecanoyl-phosphatidylserine decarboxylase, EC 4.1.1.65
   2 H+ + Dianteisoheptadecanoylphosphatidylserine → CO2 + Dianteisoheptadecanoylphosphatidylethanolamine  (cytosol)

89. anteisoheptadecanoyl-Diacylglycerol kinase, EC 2.7.1.107
   ADP + 1,2-dianteisoheptadecanoyl-sn-glycerol 3-phosphate → ATP + 1,2-Dianteisoheptadecanoyl-sn-glycerol  (cytosol)

90. anteisoheptadecanoyl-UDP-glucosyltransferase (monoglucosyl)
   UDP-glucose + 1,2-Dianteisoheptadecanoyl-sn-glycerol → UDP + Monoglucosyl-1,2 dianteisoheptadecanoylglycerol  (cytosol)

91. anteisoheptadecanoyl-UDP-glucosyltransferase (diglucosyl)
   UDP-glucose + Monoglucosyl-1,2 dianteisoheptadecanoylglycerol → UDP + Diglucosyl-1,2 dianteisoheptadecanoylglycerol  (cytosol)

92. anteisoheptadecanoyl-lipoteichoic acid synthesis (n=24), linked, unsubstituted, EC 2.7.8.12
   24 CDPglycerol + Diglucosyl-1,2 dianteisoheptadecanoylglycerol ⇌ 24 CMP + 24 H+ + Anteisoheptadecanoyllipoteichoic acid (n=24), linked, unsubstituted  (cytosol)
   Genes: 1423828_._3_._peg_._1526 or 1423828_._3_._peg_._1527 or 1423828_._3_._peg_._1528 or 1423828_._3_._peg_._1529 or 1423828_._3_._peg_._1530

93. anteisoheptadecanoyl-lipoteichoic acid synthesis (n=24), linked, glucose substituted, EC 2.4.1.52
   24 UDP-glucose + Anteisoheptadecanoyllipoteichoic acid (n=24), linked, unsubstituted ⇌ 24 UDP + Anteisoheptadecanoyllipoteichoic acid (n=24), linked, glucose substituted  (cytosol)
   Genes: 1423828_._3_._peg_._1537

94. anteisoheptadecanoyl-lipoteichoic acid synthesis (n=24), unlinked, D-alanine substituted
   24 ATP + 24 D-Alanine + Anteisoheptadecanoyllipoteichoic acid (n=24), linked, unsubstituted → 24 PPi + 24 AMP + 48 H+ + Anteisoheptadecanoyllipoteichoic acid (n=24), linked, D-alanine substituted  (cytosol)
   Genes: 1423828_._3_._peg_._2036

95. anteisoheptadecanoyl-lipoteichoic acid synthesis (n=24), linked, N-acetylglucosamine substituted, EC 2.7.8.-
   24 UDP-N-acetylglucosamine + Anteisoheptadecanoyllipoteichoic acid (n=24), linked, unsubstituted → 24 UDP + Anteisoheptadecanoyllipoteichoic acid (n=24), linked, N-acetyl-D-glucosamine  (cytosol)

96. 12-methyl-tetra-decanoyl-ACP:[acyl-carrier-protein] transferase, EC 2.3.1.0
   CoA + 2 H+ + 12-methyl-tetra-decanoyl-ACP ⇌ fa4coa + ACP  (cytosol)
   Genes: 1423828_._3_._peg_._1478

97. 12-methyl-tridecanoyl-ACP:[acyl-carrier-protein] transferase, EC 2.3.1.0
   CoA + 2 H+ + 12-methyl-tridecanoyl-ACP ⇌ fa1coa + ACP  (cytosol)
   Genes: 1423828_._3_._peg_._1478

98. 15-methyl-hexa-decanoyl-ACP:[acyl-carrier-protein] transferase, EC 2.3.1.0
   CoA + 2 H+ + 15-methyl-hexa-decanoyl-ACP ⇌ fa11coa + ACP  (cytosol)
   Genes: 1423828_._3_._peg_._1478

99. 14-methyl-pentadecanoyl-ACP:[acyl-carrier-protein] transferase, EC 2.3.1.0
   CoA + 2 H+ + 14-methyl-pentadecanoyl-ACP ⇌ fa6coa + ACP  (cytosol)
   Genes: 1423828_._3_._peg_._1478

100. 3-methylbutanoyl-CoA:[acyl-carrier-protein] transferase, EC 2.3.1.0
   Isovaleryl-CoA + ACP ⇌ CoA + H+ + isovaleryl-ACP  (cytosol)
   Genes: 1423828_._3_._peg_._1478

101. 3-methylbutanoyl-ACP:malonyl-[acyl-carrier-protein] C-acyltransferase (decarboxylating), EC 2.3.1.0
   Malonyl-acyl-carrierprotein- + isovaleryl-ACP → CO2 + ACP + 5-methyl-3-oxo-hexanoyl-ACP  (cytosol)
   Genes: (1423828_._3_._peg_._1475 or 1423828_._3_._peg_._1476) and (1423828_._3_._peg_._1480 or 1423828_._3_._peg_._1481 or 1423828_._3_._peg_._1482)

102. 5-methyl-3-oxo-hexanoyl-ACP:NADP+ oxidoreductase, EC 1.1.1.0
   NADPH + H+ + 5-methyl-3-oxo-hexanoyl-ACP → NADP + 5-methyl-3-hydroxy-hexanoyl-ACP  (cytosol)

103. 5-methyl-3-hydroxy-hexanoyl-ACP hydro-lyase, EC 4.2.1.0
   5-methyl-3-hydroxy-hexanoyl-ACP → H2O + 5-methyl-trans-hex-2-enoyl-ACP  (cytosol)

104. 5-methyl-trans-hex-2-enoyl-ACP:NAD+ oxidoreductase (A-specific), EC 1.3.1.0
   NADH + H+ + 5-methyl-trans-hex-2-enoyl-ACP → NAD + 5-methyl-hexanoyl-ACP  (cytosol)
   Genes: 1423828_._3_._peg_._1490

105. 5-methyl-hexanoyl-ACP:malonyl-[acyl-carrier-protein] C-acyltransferase (decarboxylating), EC 2.3.1.0
   Malonyl-acyl-carrierprotein- + 5-methyl-hexanoyl-ACP → CO2 + ACP + 7-methyl-3-oxo-octanoyl-ACP  (cytosol)
   Genes: (1423828_._3_._peg_._1475 or 1423828_._3_._peg_._1476) and (1423828_._3_._peg_._1480 or 1423828_._3_._peg_._1481 or 1423828_._3_._peg_._1482)

106. 7-methyl-3-oxo-octanoyl-ACP:NADP+ oxidoreductase, EC 1.1.1.0
   NADPH + H+ + 7-methyl-3-oxo-octanoyl-ACP → NADP + 7-methyl-3-hydroxy-octanoyl-ACP  (cytosol)

107. 7-methyl-3-hydroxy-octanoyl-ACP hydro-lyase, EC 4.2.1.0
   7-methyl-3-hydroxy-octanoyl-ACP → H2O + 7-methyl-trans-oct-2-enoyl-ACP  (cytosol)

108. 7-methyl-trans-oct-2-enoyl-ACP:NAD+ oxidoreductase (A-specific), EC 1.3.1.0
   NADH + H+ + 7-methyl-trans-oct-2-enoyl-ACP → NAD + 7-methyl-octanoyl-ACP  (cytosol)
   Genes: 1423828_._3_._peg_._1490

109. 7-methyl-octanoyl-ACP:malonyl-[acyl-carrier-protein] C-acyltransferase (decarboxylating), EC 2.3.1.0
   Malonyl-acyl-carrierprotein- + 7-methyl-octanoyl-ACP → CO2 + ACP + 9-methyl-3-oxo-decanoyl-ACP  (cytosol)
   Genes: (1423828_._3_._peg_._1475 or 1423828_._3_._peg_._1476) and (1423828_._3_._peg_._1480 or 1423828_._3_._peg_._1481 or 1423828_._3_._peg_._1482)

110. 9-methyl-3-oxo-decanoyl-ACP:NADP+ oxidoreductase, EC 1.1.1.0
   NADPH + H+ + 9-methyl-3-oxo-decanoyl-ACP → NADP + 9-methyl-3-hydroxy-decanoyl-ACP  (cytosol)

111. 9-methyl-3-hydroxy-decanoyl-ACP hydro-lyase, EC 4.2.1.0
   9-methyl-3-hydroxy-decanoyl-ACP → H2O + 9-methyl-trans-dec-2-enoyl-ACP  (cytosol)

112. 9-methyl-trans-dec-2-enoyl-ACP:NAD+ oxidoreductase (A-specific), EC 1.3.1.0
   NADH + H+ + 9-methyl-trans-dec-2-enoyl-ACP → NAD + 9-methyl-decanoyl-ACP  (cytosol)
   Genes: 1423828_._3_._peg_._1490

113. 9-methyl-decanoyl-ACP:malonyl-[acyl-carrier-protein] C-acyltransferase (decarboxylating), EC 2.3.1.0
   Malonyl-acyl-carrierprotein- + 9-methyl-decanoyl-ACP → CO2 + ACP + 11-methyl-3-oxo-dodecanoyl-ACP  (cytosol)
   Genes: (1423828_._3_._peg_._1475 or 1423828_._3_._peg_._1476) and (1423828_._3_._peg_._1480 or 1423828_._3_._peg_._1481 or 1423828_._3_._peg_._1482)

114. 11-methyl-3-oxo-dodecanoyl-ACP:NADP+ oxidoreductase, EC 1.1.1.0
   NADPH + H+ + 11-methyl-3-oxo-dodecanoyl-ACP → NADP + 11-methyl-3-hydroxy-dodecanoyl-ACP  (cytosol)

115. 11-methyl-3-hydroxy-dodecanoyl-ACP hydro-lyase, EC 4.2.1.0
   11-methyl-3-hydroxy-dodecanoyl-ACP → H2O + 11-methyl-trans-dodec-2-enoyl-ACP  (cytosol)

116. 11-methyl-trans-dodec-2-enoyl-ACP:NAD+ oxidoreductase (A-specific), EC 1.3.1.0
   NADH + H+ + 11-methyl-trans-dodec-2-enoyl-ACP → NAD + 11-methyl-dodecanoyl-ACP  (cytosol)
   Genes: 1423828_._3_._peg_._1490

117. 11-methyl-dodecanoyl-ACP:malonyl-[acyl-carrier-protein] C-acyltransferase (decarboxylating), EC 2.3.1.0
   Malonyl-acyl-carrierprotein- + 11-methyl-dodecanoyl-ACP → CO2 + ACP + 13-methyl-3-oxo-tetra-decanoyl-ACP  (cytosol)
   Genes: (1423828_._3_._peg_._1475 or 1423828_._3_._peg_._1476) and (1423828_._3_._peg_._1480 or 1423828_._3_._peg_._1481 or 1423828_._3_._peg_._1482)

118. 13-methyl-3-oxo-tetra-decanoyl-ACP:NADP+ oxidoreductase, EC 1.1.1.0
   NADPH + H+ + 13-methyl-3-oxo-tetra-decanoyl-ACP → NADP + 13-methyl-3-hydroxy-tetra-decanoyl-ACP  (cytosol)

119. 13-methyl-3-hydroxy-tetra-decanoyl-ACP hydro-lyase, EC 4.2.1.0
   13-methyl-3-hydroxy-tetra-decanoyl-ACP → H2O + 13-methyl-trans-tetra-dec-2-enoyl-ACP  (cytosol)

120. 13-methyl-trans-tetra-dec-2-enoyl-ACP:NAD+ oxidoreductase (A-specific), EC 1.3.1.0
   NADH + H+ + 13-methyl-trans-tetra-dec-2-enoyl-ACP → NAD + 13-methyl-tetra-decanoyl-ACP  (cytosol)
   Genes: 1423828_._3_._peg_._1490

121. 13-methyl-tetra-decanoyl-ACP:malonyl-[acyl-carrier-protein] C-acyltransferase (decarboxylating), EC 2.3.1.0
   Malonyl-acyl-carrierprotein- + 13-methyl-tetra-decanoyl-ACP → CO2 + ACP + 15-methyl-3-oxo-hexa-decanoyl-ACP  (cytosol)
   Genes: (1423828_._3_._peg_._1475 or 1423828_._3_._peg_._1476) and (1423828_._3_._peg_._1480 or 1423828_._3_._peg_._1481 or 1423828_._3_._peg_._1482)

122. 15-methyl-3-oxo-hexa-decanoyl-ACP:NADP+ oxidoreductase, EC 1.1.1.0
   NADPH + H+ + 15-methyl-3-oxo-hexa-decanoyl-ACP → NADP + 15-methyl-3-hydroxy-hexa-decanoyl-ACP  (cytosol)

123. 15-methyl-3-hydroxy-hexa-decanoyl-ACP hydro-lyase, EC 4.2.1.0
   15-methyl-3-hydroxy-hexa-decanoyl-ACP → H2O + 15-methyl-trans-hexa-dec-2-enoyl-ACP  (cytosol)

124. 15-methyl-trans-hexa-dec-2-enoyl-ACP:NAD+ oxidoreductase (A-specific), EC 1.3.1.0
   NADH + H+ + 15-methyl-trans-hexa-dec-2-enoyl-ACP → NAD + 15-methyl-hexa-decanoyl-ACP  (cytosol)
   Genes: 1423828_._3_._peg_._1490

125. 4-methyl-3-oxo-hexanoyl-ACP:NADP+ oxidoreductase, EC 1.1.1.0
   NADPH + H+ + 4-methyl-3-oxo-hexanoyl-ACP → NADP + 4-methyl-3-hydroxy-hexanoyl-ACP  (cytosol)

126. 4-methyl-3-hydroxy-hexanoyl-ACP hydro-lyase, EC 4.2.1.0
   4-methyl-3-hydroxy-hexanoyl-ACP → H2O + 4-methyl-trans-hex-2-enoyl-ACP  (cytosol)

127. 4-methyl-trans-hex-2-enoyl-ACP:NAD+ oxidoreductase (A-specific), EC 1.3.1.0
   NADH + H+ + 4-methyl-trans-hex-2-enoyl-ACP → NAD + 4-methyl-hexanoyl-ACP  (cytosol)
   Genes: 1423828_._3_._peg_._1490

128. 4-methyl-hexanoyl-ACP:malonyl-[acyl-carrier-protein] C-acyltransferase (decarboxylating), EC 2.3.1.0
   Malonyl-acyl-carrierprotein- + 4-methyl-hexanoyl-ACP → CO2 + ACP + 6-methyl-3-oxo-octanoyl-ACP  (cytosol)
   Genes: (1423828_._3_._peg_._1475 or 1423828_._3_._peg_._1476) and (1423828_._3_._peg_._1480 or 1423828_._3_._peg_._1481 or 1423828_._3_._peg_._1482)

129. 6-methyl-3-oxo-octanoyl-ACP:NADP+ oxidoreductase, EC 1.1.1.0
   NADPH + H+ + 6-methyl-3-oxo-octanoyl-ACP → NADP + 6-methyl-3-hydroxy-octanoyl-ACP  (cytosol)

130. 6-methyl-3-hydroxy-octanoyl-ACP hydro-lyase, EC 4.2.1.0
   6-methyl-3-hydroxy-octanoyl-ACP → H2O + 6-methyl-trans-oct-2-enoyl-ACP  (cytosol)

131. 6-methyl-trans-oct-2-enoyl-ACP:NAD+ oxidoreductase (A-specific), EC 1.3.1.0
   NADH + H+ + 6-methyl-trans-oct-2-enoyl-ACP → NAD + 6-methyl-octanoyl-ACP  (cytosol)
   Genes: 1423828_._3_._peg_._1490

132. 6-methyl-octanoyl-ACP:malonyl-[acyl-carrier-protein] C-acyltransferase (decarboxylating), EC 2.3.1.0
   Malonyl-acyl-carrierprotein- + 6-methyl-octanoyl-ACP → CO2 + ACP + 8-methyl-3-oxo-decanoyl-ACP  (cytosol)
   Genes: (1423828_._3_._peg_._1475 or 1423828_._3_._peg_._1476) and (1423828_._3_._peg_._1480 or 1423828_._3_._peg_._1481 or 1423828_._3_._peg_._1482)

133. 8-methyl-3-oxo-decanoyl-ACP:NADP+ oxidoreductase, EC 1.1.1.0
   NADPH + H+ + 8-methyl-3-oxo-decanoyl-ACP → NADP + 8-methyl-3-hydroxy-decanoyl-ACP  (cytosol)

134. 8-methyl-3-hydroxy-decanoyl-ACP hydro-lyase, EC 4.2.1.0
   8-methyl-3-hydroxy-decanoyl-ACP → H2O + 8-methyl-trans-dec-2-enoyl-ACP  (cytosol)

135. 8-methyl-trans-dec-2-enoyl-ACP:NAD+ oxidoreductase (A-specific), EC 1.3.1.0
   NADH + H+ + 8-methyl-trans-dec-2-enoyl-ACP → NAD + 8-methyl-decanoyl-ACP  (cytosol)
   Genes: 1423828_._3_._peg_._1490

136. 8-methyl-decanoyl-ACP:malonyl-[acyl-carrier-protein] C-acyltransferase (decarboxylating), EC 2.3.1.0
   Malonyl-acyl-carrierprotein- + 8-methyl-decanoyl-ACP → CO2 + ACP + 10-methyl-3-oxo-dodecanoyl-ACP  (cytosol)
   Genes: (1423828_._3_._peg_._1475 or 1423828_._3_._peg_._1476) and (1423828_._3_._peg_._1480 or 1423828_._3_._peg_._1481 or 1423828_._3_._peg_._1482)

137. 10-methyl-3-oxo-dodecanoyl-ACP:NADP+ oxidoreductase, EC 1.1.1.0
   NADPH + H+ + 10-methyl-3-oxo-dodecanoyl-ACP → NADP + 10-methyl-3-hydroxy-dodecanoyl-ACP  (cytosol)

138. 10-methyl-3-hydroxy-dodecanoyl-ACP hydro-lyase, EC 4.2.1.0
   10-methyl-3-hydroxy-dodecanoyl-ACP → H2O + 10-methyl-trans-dodec-2-enoyl-ACP  (cytosol)

139. 10-methyl-trans-dodec-2-enoyl-ACP:NAD+ oxidoreductase (A-specific), EC 1.3.1.0
   NADH + H+ + 10-methyl-trans-dodec-2-enoyl-ACP → NAD + 10-methyl-dodecanoyl-ACP  (cytosol)
   Genes: 1423828_._3_._peg_._1490

140. 10-methyl-dodecanoyl-ACP:malonyl-[acyl-carrier-protein] C-acyltransferase (decarboxylating), EC 2.3.1.0
   Malonyl-acyl-carrierprotein- + 10-methyl-dodecanoyl-ACP → CO2 + ACP + 12-methyl-3-oxo-tetra-decanoyl-ACP  (cytosol)
   Genes: (1423828_._3_._peg_._1475 or 1423828_._3_._peg_._1476) and (1423828_._3_._peg_._1480 or 1423828_._3_._peg_._1481 or 1423828_._3_._peg_._1482)

141. 12-methyl-3-oxo-tetra-decanoyl-ACP:NADP+ oxidoreductase, EC 1.1.1.0
   NADPH + H+ + 12-methyl-3-oxo-tetra-decanoyl-ACP → NADP + 12-methyl-3-hydroxy-tetra-decanoyl-ACP  (cytosol)

142. 12-methyl-3-hydroxy-tetra-decanoyl-ACP hydro-lyase, EC 4.2.1.0
   12-methyl-3-hydroxy-tetra-decanoyl-ACP → H2O + 12-methyl-trans-tetra-dec-2-enoyl-ACP  (cytosol)